One subsystem of SRR9220541.asm1 (Gibbons-Lab/2021_microbiome_course_data), a genome-scale metabolic model of an organism or community that the file does not name: 141 reactions and 16 genes.
The model file names no subsystems; reactions are grouped by the subsystem or pathway that their identifiers have in BiGG, VMH, KEGG or MetaCyc, so a group may be only a fragment of its pathway.

reaction | equation | compartment | EC | gene rule | PMID
3R 3 Hydroxypentanoyl CoA reductase | 3-Hydroxypentoyl-CoA + NADP+ -> 3 Oxopentanoyl CoA + H+ + NADPH | cytosol | - | k141_63_91 | -
3 Oxopentanoyl CoA thiolase | 3 Oxopentanoyl CoA + CoA -> Acetyl-CoA + Propanoyl-CoA | cytosol | - | k141_63_90 | -
Fatty acid synthase  n C80   lumped reaction | Acetyl-CoA + 8 H+ + 3 Malonyl CoA + 6 NADPH -> 3 CO2 + 4 CoA + 2 H2O + 6 NADP+ + Octanoate (n-C8:0) | cytosol | 2.3.1.85 | k141_22_22 and k141_318_23 | -
Fatty acid synthase  n C100 | 3 H+ + Malonyl CoA + 2 NADPH + Octanoate (n-C8:0) -> CO2 + CoA + Decanoate (n-C10:0) + H2O + 2 NADP+ | cytosol | 2.3.1.85 | k141_22_22 and k141_318_23 | -
Fatty acid synthase  n C120 | Decanoate (n-C10:0) + 3 H+ + Malonyl CoA + 2 NADPH -> CO2 + CoA + Dodecanoate (n-C12:0) + H2O + 2 NADP+ | cytosol | 2.3.1.85 | k141_22_22 and k141_318_23 | -
Fatty acid synthase  n C140 | Dodecanoate (n-C12:0) + 3 H+ + Malonyl CoA + 2 NADPH -> CO2 + CoA + H2O + 2 NADP+ + Tetradecanoate (n-C14:0) | cytosol | 2.3.1.85 | k141_266_54 or (k141_22_22 and k141_318_23) | -
Fatty acid oxidation (tetradecanoate) | ATP + 7 CoA + 6 FAD + 6 H2O + 6 NAD+ + Tetradecanoate (n-C14:0) -> 7 Acetyl-CoA + AMP + 6 FADH2 + 6 H+ + 6 NADH + Diphosphate | cytosol | - | k141_138_157 and k141_45_1 | -
Fatty acid synthase  n C160 | 3 H+ + Malonyl CoA + 2 NADPH + Tetradecanoate (n-C14:0) -> CO2 + CoA + H2O + Hexadecanoate (n-C16:0) + 2 NADP+ | cytosol | 2.3.1.85 | k141_22_22 and k141_318_23 | -
Fatty acid oxidation (n-C16:0) | ATP + 8 CoA + 7 FAD + 7 H2O + Hexadecanoate (n-C16:0) + 7 NAD+ -> 8 Acetyl-CoA + AMP + 7 FADH2 + 7 H+ + 7 NADH + Diphosphate | cytosol | - | k141_138_157 and k141_45_1 | -
Fatty acid synthase  n C180 | 3 H+ + Hexadecanoate (n-C16:0) + Malonyl CoA + 2 NADPH -> CO2 + CoA + H2O + 2 NADP+ + Octadecanoate (n-C18:0) | cytosol | 2.3.1.85 | k141_22_22 and k141_318_23 | -
Fatty acid oxidation (octadecanoate) | ATP + 9 CoA + 8 FAD + 8 H2O + 8 NAD+ + Octadecanoate (n-C18:0) -> 9 Acetyl-CoA + AMP + 8 FADH2 + 8 H+ + 8 NADH + Diphosphate | cytosol | - | k141_138_157 and k141_45_1 | -
Fatty acid synthase  n C181 | 4 H+ + Hexadecanoate (n-C16:0) + Malonyl CoA + 3 NADPH + O2 -> CO2 + CoA + 3 H2O + 3 NADP+ + Octadecenoate (n-C18:1) | cytosol | - | k141_22_22 and k141_318_23 | -
FAO10 | ATP + 9 CoA + 7 FAD + 8 H2O + 8 NAD+ + Octadecenoate (n-C18:1) -> 9 Acetyl-CoA + AMP + 7 FADH2 + 8 H+ + 8 NADH + Diphosphate | cytosol | - | k141_138_157 and k141_45_1 | -
Fatty acid synthase  n C161 | 4 H+ + Malonyl CoA + 3 NADPH + O2 + Tetradecanoate (n-C14:0) -> CO2 + CoA + 3 H2O + Hexadecenoate (n-C16:1) + 3 NADP+ | cytosol | - | k141_22_22 and k141_318_23 | -
FAO11 | ATP + 8 CoA + 6 FAD + 7 H2O + Hexadecenoate (n-C16:1) + 7 NAD+ -> 8 Acetyl-CoA + AMP + 6 FADH2 + 7 H+ + 7 NADH + Diphosphate | cytosol | - | k141_138_157 and k141_45_1 | -
Long-Chain-Fatty-Acid Coenzyme A Ligase | ATP + CoA + Dodecanoate (n-C12:0) -> AMP + Dodecanoyl-CoA (n-C12:0CoA) + Diphosphate | cytosol | - | k141_176_112 or k141_190_3 or k141_22_17 or k141_249_22 | -
Acyl CoA dehydrogenase  acyl CoA dehydrogenase  oleicyl CoA   C181d9 | FAD + Octadecenoyl-CoA (n-C18:1CoA) <-> FADH2 + Trans cis octadeca 2 9 dienoyl CoA | cytosol | - | k141_252_80 | -
3 hydroxyacyl CoA dehydratase  3 hydroxy  9Z  octadecenyl CoA | S 3 hydroxy 9Z octadecenyl CoA <-> H2O + Trans cis octadeca 2 9 dienoyl CoA | cytosol | - | k141_327_75 or k141_63_91 | -
3 hydroxyacyl CoA dehydratase  3 hydroxy  11Z  octadecenyl CoA | 3 hydroxy 11Z octadecenyl CoA <-> H2O + Trans cis octadeca 2 11 dienoyl CoA | cytosol | - | k141_327_75 or k141_63_91 | -
Acyl CoA dehydrogenase  vaccenyl CoA | FAD + Vaccenyl coenzyme A <-> FADH2 + Trans cis octadeca 2 11 dienoyl CoA | cytosol | - | k141_252_80 | -
3 hydroxyacyl CoA dehydratase  3 hydroxy  9Z  hexadecenyl CoA | S 3 hydroxy 9Z hexadecenyl CoA <-> H2O + (E)-hexadec-2-enoyl-CoA | cytosol | - | k141_327_75 or k141_63_91 | -
Acyl CoA dehydrogenase  cis hexadec 9 enoyl CoA | FAD + Hexadecenoyl-CoA (n-C16:1CoA) <-> FADH2 + (E)-hexadec-2-enoyl-CoA | cytosol | - | k141_252_80 | -
3 hydroxyacyl CoA dehydratase  3 hydroxy  7Z  tetradecenyl CoA | S 3 hydroxy 7Z tetradecenyl CoA <-> H2O + Trans cis tetradeca 2 7 dienoyl CoA | cytosol | - | k141_327_75 or k141_63_91 | -
Acyl CoA dehydrogenase  cis tetradec 7 enoyl CoA | FAD + Tetradecenoyl-CoA (n-C14:1CoA) <-> FADH2 + Trans cis tetradeca 2 7 dienoyl CoA | cytosol | - | k141_252_80 | -
3 hydroxyacyl CoA dehydratase  3 hydroxy  5Z  dodedecenyl CoA | S 3 hydroxy 5Z dodedecenyl CoA <-> Trans cis dodedeca 2 5 dienoyl CoA + H2O | cytosol | - | k141_327_75 or k141_63_91 | -
Acyl CoA dehydrogenase  cis dodedec 5 enoyl CoA  C121d5 | Cis dodedec 5 enoyl CoA + FAD + H+ <-> Trans cis dodedeca 2 5 dienoyl CoA + FADH2 | cytosol | - | k141_252_80 | -
3 hydroxyacyl CoA dehydratase  3 hydroxy  7Z  hexadecenyl CoA | S 3 hydroxy 7Z hexadecenyl CoA <-> H2O + Trans cis hexadeca 2 7 dienoyl CoA | cytosol | - | k141_327_75 or k141_63_91 | -
Acyl CoA dehydrogenase  cis hexadec 7 enoyl CoA | FAD + Cis hexadec 7 enoyl CoA <-> FADH2 + Trans cis hexadeca 2 7 dienoyl CoA | cytosol | - | k141_252_80 | -
3 hydroxyacyl CoA dehydratase  3 hydroxy  5Z  tetradecenyl CoA | 3-hydroxy-(5Z)-dodecenoyl-CoA <-> H2O + Trans cis tetradeca 2 5 dienoyl CoA | cytosol | - | k141_327_75 or k141_63_91 | -
Acyl CoA dehydrogenase  cis tetradec 5 enoyl CoA | FAD + Cis tetradec 5 enoyl CoATetradecenoyl CoA n C141d5CoA <-> FADH2 + Trans cis tetradeca 2 5 dienoyl CoA | cytosol | - | k141_252_80 | -
3 hydroxyacyl CoA dehydratase  3 hydroxy  6Z  octadecenyl CoA | S 3 hydroxy 6Z octadecenyl CoA <-> H2O + Trans cis octadeca 2 6 dienoyl CoA | cytosol | - | k141_327_75 or k141_63_91 | -
Acyl CoA dehydrogenase  petroselenyl CoA | FAD + Petroselenic coenzyme A + 2 H+ <-> FADH2 + Trans cis octadeca 2 6 dienoyl CoA | cytosol | - | k141_252_80 | -
3 hydroxyacyl CoA dehydratase  3 hydroxy  4Z  hexadecenyl CoA | S 3 hydroxy 4Z hexadecenyl CoA <-> H2O + Trans cis hexadeca 2 4 dienoyl CoA | cytosol | - | k141_327_75 or k141_63_91 | -
Acyl CoA dehydrogenase  cis hexadec 4 enoyl CoA | FAD + Cis hexadec 4 enoyl CoA + H+ <-> FADH2 + Trans cis hexadeca 2 4 dienoyl CoA | cytosol | - | k141_252_80 | -
3 hydroxyacyl CoA dehydratase  3 hydroxy  9Z 12Z  octadec dienyl CoA | S 3 hydroxy 9Z 12Z octadecedienyl CoA <-> H2O + Trans cis cis octadeca 2 9 12 trienoyl CoA | cytosol | - | k141_327_75 or k141_63_91 | -
Acyl CoA dehydrogenase  linoleic coenzyme A | FAD + Linoleic coenzyme A <-> FADH2 + Trans cis cis octadeca 2 9 12 trienoyl CoA + 2 H+ | cytosol | - | k141_252_80 | -
3 hydroxyacyl CoA dehydratase  3 hydroxy  7Z 10Z  hexadec dienyl CoA | 3-hydroxy-(7Z,10Z)-hexadecadienoyl-CoA <-> H2O + Trans cis cis hexadeca 2 7 10 trienoyl CoA | cytosol | - | k141_327_75 or k141_63_91 | -
Acyl CoA dehydrogenase  cis cis hexadec 7 10 dienoyl CoA | FAD + Cis cis hexadec 7 10 dienoyl CoA <-> FADH2 + Trans cis cis hexadeca 2 7 10 trienoyl CoA | cytosol | - | k141_252_80 | -
3 hydroxyacyl CoA dehydratase  3 hydroxy  5Z 8Z  tetradec dienyl CoA | S 3 hydroxy 5Z 8Z tetradecedienyl CoA <-> H2O + Trans cis cis tetradec 2 5 8 trienoyl CoA | cytosol | - | k141_327_75 or k141_63_91 | -
Acyl CoA dehydrogenase  cis cis tetradec 5 8 dienoyl CoA | FAD + Cis cis tetradec 5 8 dienoyl CoA <-> FADH2 + Trans cis cis tetradec 2 5 8 trienoyl CoA | cytosol | - | k141_252_80 | -
3 hydroxyacyl CoA dehydratase  3 hydroxy  6Z  dodedecenyl CoA | S 3 hydroxy 6Z dodedecenyl CoA <-> Trans cis dodedec 2 6 dienoyl CoA + H2O | cytosol | - | k141_327_75 or k141_63_91 | -
3 hydroxyacyl CoA dehydratase  3 hydroxy  4Z  decenyl CoA | 3 Hydroxy 4Z decenoyl CoA <-> 2 trans 4 cis decadienoyl CoA + H2O | cytosol | - | k141_327_75 or k141_63_91 | -
2 4 dienoyl CoA reductase | 2 trans 4 cis decadienoyl CoA + H+ + NADPH -> Trans-Dec-2-enoyl-CoA + NADP+ | cytosol | - | k141_251_16 | -
Acyl CoA dehydrogenase  4 cis decenoyl CoA | 4 cis decenoyl CoA + FAD + 2 H+ <-> 2 trans 4 cis decadienoyl CoA + FADH2 | cytosol | - | k141_252_80 | -
Fatty acid  CoA ligase  tetradecenoate | ATP + CoA + Tetradecenoate (n-C14:1) -> AMP + Diphosphate + Tetradecenoyl-CoA (n-C14:1CoA) | cytosol | 6.2.1.3 | k141_176_112 or k141_190_3 or k141_22_17 or k141_249_22 | -
Fatty acid CoA ligase  octadecenoate transport via vectoral Co A coupling | ATP [cytosol] + CoA [cytosol] + H+ [periplasm] + Vaccenic acid [periplasm] -> AMP [cytosol] + H+ [cytosol] + Diphosphate [cytosol] + Vaccenyl coenzyme A [cytosol] | several | - | k141_176_112 | -
Palmitoyl Coenzyme A Hydrolase | H2O + Vaccenyl coenzyme A -> CoA + H+ + Vaccenic acid | cytosol | - | k141_283_9 | -
Fatty acid CoA ligase  petroselenic acid transport via vectoral Co A coupling | ATP [cytosol] + CoA [cytosol] + H+ [periplasm] + Petroselaidic acid [periplasm] -> AMP [cytosol] + H+ [cytosol] + Diphosphate [cytosol] + Petroselenic coenzyme A [cytosol] | several | - | k141_176_112 | -
Fatty acid CoA ligase  linoleic acid transport via vectoral Co A coupling | ATP [cytosol] + CoA [cytosol] + H+ [periplasm] + Linoleic acid (all cis C18:2) n-6 [periplasm] -> AMP [cytosol] + H+ [cytosol] + Linoleic coenzyme A [cytosol] + Diphosphate [cytosol] | several | - | k141_176_112 | -
Linoleoyl-CoA hydrolase (18:2(9Z,12Z)) | H2O + Linoleic coenzyme A -> CoA + H+ + Linoleic acid (all cis C18:2) n-6 | cytosol | 3.1.2.2 | k141_283_9 | -
Fatty acid  CoA ligase  hexanoate | ATP + CoA + Hexanoate (n-C6:0) -> AMP + Hexanoyl-CoA (n-C6:0CoA) + Diphosphate | cytosol | - | k141_176_112 | -
Fatty acid  CoA ligase  heptanoate transport via vectoral Co A coupling | ATP [cytosol] + CoA [cytosol] + H+ [periplasm] + Heptanoate [periplasm] -> AMP [cytosol] + H+ [cytosol] + Heptanoyl-COA [cytosol] + Diphosphate [cytosol] | several | - | k141_176_112 | -
Acyl CoA dehydrogenase  heptanoyl CoA | FAD + Heptanoyl-COA + 2 H+ <-> FADH2 + Hep 2 enoyl CoA | cytosol | - | k141_252_80 | -
3 hydroxyacyl CoA dehydratase  3 hydroxyheptanoyl CoA | H2O + Hep 2 enoyl CoA <-> 3 Hydroxyheptanoyl CoA | cytosol | - | k141_327_75 or k141_63_91 | -
3 hydroxyacyl CoA dehydrogenase   3 oxoheptaryl CoA | 3 Hydroxyheptanoyl CoA + NAD+ -> 3 oxoheptanoyl CoA + H+ + NADH | cytosol | - | k141_63_91 | -
Acetyl CoA C acyltransferase  3 oxoheptaryl CoA | 3 oxoheptanoyl CoA + CoA -> Acetyl-CoA + Pentanoyl-CoA | cytosol | - | k141_138_34 or k141_63_90 | -
Fatty acid CoA thioesterase  pentanoate | H2O + Pentanoyl-CoA -> CoA + H+ + Pentanoate | cytosol | - | k141_283_9 | -
Fatty acid  CoA ligase  pentanoate | ATP + CoA + Pentanoate -> AMP + Diphosphate + Pentanoyl-CoA | cytosol | - | k141_176_112 | -
Fatty acid CoA thioesterase  heptanoate | H2O + Heptanoyl-COA -> CoA + H+ + Heptanoate | cytosol | - | k141_283_9 | -
Acyl-CoA synthetase (7:0) | ATP + CoA + Heptanoate -> AMP + Heptanoyl-COA + Diphosphate | cytosol | - | k141_176_112 | -
Fatty acid  CoA ligase  nonanoic acid transport via vectoral Co A coupling | ATP [cytosol] + CoA [cytosol] + H+ [periplasm] + Nonanoate [periplasm] -> AMP [cytosol] + H+ [cytosol] + Nonanoyl CoA [cytosol] + Diphosphate [cytosol] | several | - | k141_176_112 | -
Acyl CoA dehydrogenase  nonanoyl CoA | FAD + Nonanoyl CoA <-> FADH2 + Nona 2 enoyl CoA + 2 H+ | cytosol | - | k141_252_80 | -
3 hydroxyacyl CoA dehydratase  3 hydroxynonanoyl CoA | H2O + Nona 2 enoyl CoA <-> 3 Hydroxynonanoyl CoA | cytosol | - | k141_327_75 or k141_63_91 | -
3 hydroxyacyl CoA dehydrogenase  3 oxononaryl CoA | 3 Hydroxynonanoyl CoA + NAD+ -> 3 Oxononanoyl CoA + H+ + NADH | cytosol | - | k141_63_91 | -
Acetyl CoA C acyltransferase  3 oxononaryl CoA | 3 Oxononanoyl CoA + CoA -> Acetyl-CoA + Heptanoyl-COA | cytosol | - | k141_138_34 or k141_63_90 | -
Fatty acid CoA thioesterase  nonanoate | H2O + Nonanoyl CoA -> CoA + H+ + Nonanoate | cytosol | - | k141_283_9 | -
Fatty acid  CoA ligase  nonanoic acid | ATP + CoA + Nonanoate -> AMP + Nonanoyl CoA + Diphosphate | cytosol | - | k141_176_112 | -
Fatty acid  CoA ligase  Phenyl decanoate transport via vectoral Co A coupling | ATP [cytosol] + CoA [cytosol] + H+ [periplasm] + 10 Phenyldecanoic acid [periplasm] -> AMP [cytosol] + H+ [cytosol] + Phenyl Decanoyl CoA Phe C100CoA [cytosol] + Diphosphate [cytosol] | several | - | k141_176_112 | -
Acyl CoA dehydrogenase  Phenyldecanoyl CoA | FAD + Phenyl Decanoyl CoA Phe C100CoA + 2 H+ <-> FADH2 + Phenyl deca 2 enoyl CoA | cytosol | - | k141_252_80 | -
3 hydroxyacyl CoA dehydratase  3 hydroxyphenyldecanoyl CoA | H2O + Phenyl deca 2 enoyl CoA <-> 3 Hydroxyphenyldecanoyl CoA | cytosol | - | k141_327_75 or k141_63_91 | -
3 hydroxyacyl CoA dehydrogenase  3 oxophenydecanoyl CoA | 3 Hydroxyphenyldecanoyl CoA + NAD+ -> 3 Oxophenyldecanoyl CoA + H+ + NADH | cytosol | - | k141_63_91 | -
Acetyl CoA C acyltransferase  3 oxophenyldecanoyl CoA | 3 Oxophenyldecanoyl CoA + CoA -> Acetyl-CoA + Phenyl Octanoyl CoA Phe C80CoA | cytosol | - | k141_63_90 | -
Acyl CoA dehydrogenase  Phenyloctanoyl CoA | FAD + Phenyl Octanoyl CoA Phe C80CoA + 2 H+ <-> FADH2 + Phenyl octa 2 enoyl CoA | cytosol | - | k141_252_80 | -
3 hydroxyacyl CoA dehydratase  3 hydroxyphenyloctanoyl CoA | H2O + Phenyl octa 2 enoyl CoA <-> 3 Hydroxyphenyloctanoyl CoA | cytosol | - | k141_327_75 or k141_63_91 | -
3 hydroxyacyl CoA dehydrogenase  3 oxophenyoctanoyl CoA | 3 Hydroxyphenyloctanoyl CoA + NAD+ -> 3 Oxophenyloctanoyl CoA + H+ + NADH | cytosol | - | k141_63_91 | -
Acetyl CoA C acyltransferase  3 oxophenyloctanoyl CoA | 3 Oxophenyloctanoyl CoA + CoA -> Acetyl-CoA + Phenyl Hexanoyl CoA Phe C160CoA | cytosol | - | k141_63_90 | -
Acyl CoA dehydrogenase  Phenylhexanoyl CoA | FAD + Phenyl Hexanoyl CoA Phe C160CoA + 2 H+ <-> FADH2 + Phenyl hexa 2 enoyl CoA | cytosol | - | k141_252_80 | -
3 hydroxyacyl CoA dehydratase  3 hydroxyphenylhexanoyl CoA | H2O + Phenyl hexa 2 enoyl CoA <-> 3 Hydroxyphenylhexanoyl CoA | cytosol | - | k141_327_75 or k141_63_91 | -
3 hydroxyacyl CoA dehydrogenase  3 oxophenyhexanoyl CoA | 3 Hydroxyphenylhexanoyl CoA + NAD+ -> 3 Oxophenylhexanoyl CoA + H+ + NADH | cytosol | - | k141_63_91 | -
Acetyl CoA C acyltransferase  3 oxophenylhexanoyl CoA | 3 Oxophenylhexanoyl CoA + CoA -> Acetyl-CoA + 4 Phenyl butyryl CoA Phe C4CoA | cytosol | - | k141_63_90 | -
Acyl CoA dehydrogenase  Phenylbutyryl CoA | FAD + 4 Phenyl butyryl CoA Phe C4CoA + 2 H+ <-> FADH2 + 4 Phenyl but 2 enoyl CoA | cytosol | - | k141_252_80 | -
3 hydroxyacyl CoA dehydratase  3 hydroxyphenylbutyryl CoA | H2O + 4 Phenyl but 2 enoyl CoA <-> 3 Hydroxyphenylbutanoyl CoA | cytosol | - | k141_327_75 or k141_63_91 | -
3 hydroxyacyl CoA dehydrogenase  3 oxophenybutyryl CoA | 3 Hydroxyphenylbutanoyl CoA + NAD+ -> 3 Oxophenylbutanoyl CoA + H+ + NADH | cytosol | - | k141_63_91 | -
Acetyl CoA C acyltransferase  3 oxophenylbutyryl CoA | 3 Oxophenylbutanoyl CoA + CoA -> Acetyl-CoA + Phenylacetyl-CoA | cytosol | - | k141_63_90 | -
Fatty acid  CoA ligase  Phenyl pentanoate transport via vectoral Co A coupling | ATP [cytosol] + CoA [cytosol] + H+ [periplasm] + 5 phenylvaleric acid [periplasm] -> AMP [cytosol] + H+ [cytosol] + Diphosphate [cytosol] + Phenyl Pentanoyl CoA Phe C50CoA [cytosol] | several | - | k141_176_112 | -
Acyl CoA dehydrogenase  Phenylpentanoyl CoA | FAD + Phenyl Pentanoyl CoA Phe C50CoA + 2 H+ <-> FADH2 + Phenyl pent 2 enoyl CoA | cytosol | - | k141_252_80 | -
3 hydroxyacyl CoA dehydratase  3 hydroxyphenylpentanoyl CoA | H2O + Phenyl pent 2 enoyl CoA <-> 3 Hydroxyphenylpentanoyl CoA | cytosol | - | k141_327_75 or k141_63_91 | -
3 hydroxyacyl CoA dehydrogenase  3 oxophenypentanoyl CoA | 3 Hydroxyphenylpentanoyl CoA + NAD+ -> 3 Oxophenylpentanoyl CoA + H+ + NADH | cytosol | - | k141_63_91 | -
Acetyl CoA C acyltransferase  3 oxophenylpentaoyl CoA | 3 Oxophenylpentanoyl CoA + CoA -> Acetyl-CoA + 3 Phenyl propionyl CoA Phe C30 CoA | cytosol | - | k141_63_90 | -
Acyl CoA dehydrogenase  Phenylpropionyl CoA | FAD + 3 Phenyl propionyl CoA Phe C30 CoA + 2 H+ <-> Cinnamoyl CoA + FADH2 | cytosol | - | k141_252_80 | -
Cinnamoyl CoA Hydrolase | Cinnamoyl CoA + H2O -> Trans-Cinnamate + CoA + H+ | cytosol | - | - | -
Fatty acid  CoA ligase  Phenyl hexanoate transport via vectoral Co A coupling | ATP [cytosol] + CoA [cytosol] + H+ [periplasm] + 6 Phenylhexanoic acid [periplasm] -> AMP [cytosol] + H+ [cytosol] + Phenyl Hexanoyl CoA Phe C160CoA [cytosol] + Diphosphate [cytosol] | several | - | k141_176_112 | -
Fatty acid  CoA ligase  Phenyl heptanoate transport via vectoral Co A coupling | ATP [cytosol] + CoA [cytosol] + H+ [periplasm] + 7 Phenylheptanoic acid [periplasm] -> AMP [cytosol] + H+ [cytosol] + Phenyl Heptanoyl CoA Phe C70CoA [cytosol] + Diphosphate [cytosol] | several | - | k141_176_112 | -
Acyl CoA dehydrogenase  Phenylheptanoyl CoA | FAD + Phenyl Heptanoyl CoA Phe C70CoA + 2 H+ <-> FADH2 + Phenyl hepta 2 enoyl CoA | cytosol | - | k141_252_80 | -
3 hydroxyacyl CoA dehydratase  3 hydroxyphenylheptanoyl CoA | H2O + Phenyl hepta 2 enoyl CoA <-> 3 Hydroxyphenylheptanoyl CoA | cytosol | - | k141_327_75 or k141_63_91 | -
3 hydroxyacyl CoA dehydrogenase  3 oxophenyheptanoyl CoA | 3 Hydroxyphenylheptanoyl CoA + NAD+ -> 3 Oxophenylheptanoyl CoA + H+ + NADH | cytosol | - | k141_63_91 | -
Acetyl CoA C acyltransferase  3 oxophenylheptanoyl CoA | 3 Oxophenylheptanoyl CoA + CoA -> Acetyl-CoA + Phenyl Pentanoyl CoA Phe C50CoA | cytosol | - | k141_63_90 | -
Fatty acid  CoA ligase  Phenyl octanoate transport via vectoral Co A coupling | ATP [cytosol] + CoA [cytosol] + H+ [periplasm] + 8 Phenyloctanoic acid [periplasm] -> AMP [cytosol] + H+ [cytosol] + Phenyl Octanoyl CoA Phe C80CoA [cytosol] + Diphosphate [cytosol] | several | - | k141_176_112 | -
Fatty acid  CoA ligase  Phenyl nonanoate transport via vectoral Co A coupling | ATP [cytosol] + CoA [cytosol] + H+ [periplasm] + 9 Phenylnonanoic acid [periplasm] -> AMP [cytosol] + H+ [cytosol] + Phenyl nonanoyl CoA Phe C90CoA [cytosol] + Diphosphate [cytosol] | several | - | k141_176_112 | -
Acyl CoA dehydrogenase  Phenylnonanoyl CoA | FAD + Phenyl nonanoyl CoA Phe C90CoA + 2 H+ <-> FADH2 + Phenyl nona 2 enoyl CoA | cytosol | - | k141_252_80 | -
3 hydroxyacyl CoA dehydratase  3 hydroxyphenylnonanoyl CoA | H2O + Phenyl nona 2 enoyl CoA <-> 3 Hydroxyphenylnonanoyl CoA | cytosol | - | k141_327_75 or k141_63_91 | -
3 hydroxyacyl CoA dehydrogenase  3 oxophenynonanoyl CoA | 3 Hydroxyphenylnonanoyl CoA + NAD+ -> 3 Oxophenylnonanoyl CoA + H+ + NADH | cytosol | - | k141_63_91 | -
Acetyl CoA C acyltransferase  3 oxophenylnonanoyl CoA | 3 Oxophenylnonanoyl CoA + CoA -> Acetyl-CoA + Phenyl Heptanoyl CoA Phe C70CoA | cytosol | - | k141_63_90 | -
Fatty acid  CoA ligase  6 acetylthiohexanoate transport via vectoral Co A coupling | 6 acetylthiohexanoic acid [periplasm] + ATP [cytosol] + CoA [cytosol] + H+ [periplasm] -> 6 Acetylthiohexanoyl CoA [cytosol] + AMP [cytosol] + H+ [cytosol] + Diphosphate [cytosol] | several | - | k141_176_112 | -
Acyl CoA dehydrogenase  6 acetylthiohexanoyl CoA | 6 Acetylthiohexanoyl CoA + FAD + 2 H+ <-> 6 acetylthiohex 2 enoyl CoA + FADH2 | cytosol | - | k141_252_80 | -
3 hydroxyacyl CoA dehydratase  3 hydroxy 6 acetylthiohexanoyl CoA | 6 acetylthiohex 2 enoyl CoA + H2O <-> 3 Hydroxy 6 acetylthiohexanoyl CoA | cytosol | - | k141_327_75 or k141_63_91 | -
3 hydroxyacyl CoA dehydrogenase  3 oxo 6acetylthiohexanoyl CoA | 3 Hydroxy 6 acetylthiohexanoyl CoA + NAD+ -> 3 Oxo 6 acetylthiohexanoyl CoA + H+ + NADH | cytosol | - | k141_63_91 | -
Acetyl CoA C acyltransferase  3 oxo 6 acetylthiohexanoyl CoA | 3 Oxo 6 acetylthiohexanoyl CoA + CoA -> 4 Acetylthiobutanoyl CoA + Acetyl-CoA | cytosol | - | k141_138_34 or k141_63_90 | -
Acyl CoA dehydrogenase  4 acetylthiobutanoyl CoA | 4 Acetylthiobutanoyl CoA + FAD + 2 H+ <-> 4 acetylthiobut 2 enoyl CoA + FADH2 | cytosol | - | k141_252_80 | -
3 hydroxyacyl CoA dehydratase  3 hydroxy 4 acetylthiobutanoyl CoA | 4 acetylthiobut 2 enoyl CoA + H2O <-> 3 Hydroxy 4 acetylthiobutanyl CoA | cytosol | - | k141_327_75 or k141_63_91 | -
3 hydroxyacyl CoA dehydrogenase  3 oxo  11Z  octadecenyl CoA | 3 hydroxy 11Z octadecenyl CoA + NAD+ -> 3 oxo 11Z octadecenyl CoA + H+ + NADH | cytosol | - | k141_63_91 | -
Acetyl CoA C acyltransferase  cis hexadec 9 enoyl CoA | 3 oxo 11Z octadecenyl CoA + CoA -> Acetyl-CoA + Hexadecenoyl-CoA (n-C16:1CoA) | cytosol | - | k141_138_34 or k141_63_90 | -
3 hydroxyacyl CoA dehydrogenase  3 oxo  9Z  hexadecenyl CoA | S 3 hydroxy 9Z hexadecenyl CoA + NAD+ -> 3 oxo 9Z hexadecenyl CoA + H+ + NADH | cytosol | - | k141_63_91 | -
Acetyl CoA C acyltransferase  cis tetradec 7 enoyl CoA | 3 oxo 9Z hexadecenyl CoA + CoA -> Acetyl-CoA + Tetradecenoyl-CoA (n-C14:1CoA) | cytosol | - | k141_138_34 or k141_63_90 | -
3 hydroxyacyl CoA dehydrogenase  3 oxo  7Z  tetradecenyl CoA | S 3 hydroxy 7Z tetradecenyl CoA + NAD+ -> 3 oxo 7Z tetradecenyl CoA + H+ + NADH | cytosol | - | k141_63_91 | -
Acetyl CoA C acyltransferase  cis dodedec 5 enoyl CoA  C121d5 | 3 oxo 7Z tetradecenyl CoA + CoA -> Acetyl-CoA + Cis dodedec 5 enoyl CoA | cytosol | - | k141_138_34 or k141_63_90 | -
3 hydroxyacyl CoA dehydrogenase  3 oxo  5Z  dodedecenyl CoA | S 3 hydroxy 5Z dodedecenyl CoA + NAD+ -> 3 oxo 5Z dodedecenyl CoA + H+ + NADH | cytosol | - | k141_63_91 | -
Acetyl CoA C acyltransferase  cis dec 3 enoyl CoA  C101d3 | 3 oxo 5Z dodedecenyl CoA + CoA -> Acetyl-CoA + 1-decanoyl-CoA | cytosol | - | k141_138_34 or k141_63_90 | -
Decenyl coa cis trans isomerization  cis dec 3 enoyl CoA | 1-decanoyl-CoA -> Trans-Dec-2-enoyl-CoA + H+ | cytosol | - | k141_63_91 | -
3 hydroxyacyl CoA dehydrogenase  3 oxo  9Z  octadecenyl CoA | S 3 hydroxy 9Z octadecenyl CoA + NAD+ -> 3 oxo 9Z octadecenyl CoA + H+ + NADH | cytosol | - | k141_63_91 | -
Acetyl CoA C acyltransferase  cis hexadec 7 enoyl CoA | 3 oxo 9Z octadecenyl CoA + CoA -> Acetyl-CoA + Cis hexadec 7 enoyl CoA | cytosol | - | k141_138_34 or k141_63_90 | -
3 hydroxyacyl CoA dehydrogenase  3 oxo  7Z  hexadecenyl CoA | S 3 hydroxy 7Z hexadecenyl CoA + NAD+ -> 3 oxo 7Z hexadecenyl CoA + H+ + NADH | cytosol | - | k141_63_91 | -
Acetyl CoA C acyltransferase  cis tetradec 5 enoyl CoA | 3 oxo 7Z hexadecenyl CoA + CoA -> Acetyl-CoA + Cis tetradec 5 enoyl CoATetradecenoyl CoA n C141d5CoA | cytosol | - | k141_138_34 or k141_63_90 | -
3 hydroxyacyl CoA dehydrogenase  3 oxo  5Z  tetradecenyl CoA | 3-hydroxy-(5Z)-dodecenoyl-CoA + NAD+ -> 3 oxo 5Z tetradecenyl CoA + H+ + NADH | cytosol | - | k141_63_91 | -
Acetyl CoA C acyltransferase  cis dodedec 3 enoyl CoA  C121d3 | 3 oxo 5Z tetradecenyl CoA + CoA -> Acetyl-CoA + Cis dodedec 3 enoyl CoAdodedecenoyl CoA n C121d3CoA | cytosol | - | k141_138_34 or k141_63_90 | -
Dodecenyl coa cis trans isomerization  cis dodec 3 enoyl CoA | Cis dodedec 3 enoyl CoAdodedecenoyl CoA n C121d3CoA -> Trans-Dodec-2-enoyl-CoA | cytosol | - | k141_63_91 | -
3 hydroxyacyl CoA dehydrogenase  3 oxo  6Z  octadecenyl CoA | S 3 hydroxy 6Z octadecenyl CoA + NAD+ -> 3 oxo 6Z octadecenyl CoA + H+ + NADH | cytosol | - | k141_63_91 | -
Acetyl CoA C acyltransferase  cis hexadec 4 enoyl CoA | 3 oxo 6Z octadecenyl CoA + CoA -> Acetyl-CoA + Cis hexadec 4 enoyl CoA | cytosol | - | k141_138_34 or k141_63_90 | -
3 hydroxyacyl CoA dehydrogenase  3 oxo  4Z  hexadecenyl CoA | S 3 hydroxy 4Z hexadecenyl CoA + NAD+ -> 3 oxo 4Z hexadecenyl CoA + H+ + NADH | cytosol | - | k141_63_91 | -
Acetyl CoA C acyltransferase  cis tetradec 2 enoyl CoA | 3 oxo 4Z hexadecenyl CoA + CoA -> Acetyl-CoA + Cis tetradec 2 enoyl CoATetradecenoyl CoA n C141 2Z CoA | cytosol | - | k141_138_34 or k141_63_90 | -
Cis trans enoyl CoA isomerase  cis tetradec 2 enoyl CoA | Cis tetradec 2 enoyl CoATetradecenoyl CoA n C141 2Z CoA <-> Trans-Tetradec-2-enoyl-CoA | cytosol | - | - | -
3 hydroxyacyl CoA dehydrogenase  3 oxo  9Z 12Z  octadec dienyl CoA | S 3 hydroxy 9Z 12Z octadecedienyl CoA + NAD+ -> 3 oxo 9Z 12Z octadec dienyl CoA + H+ + NADH | cytosol | - | k141_63_91 | -
Acetyl CoA C acyltransferase  cis cis hexadec 7 10 dienoyl CoA | 3 oxo 9Z 12Z octadec dienyl CoA + CoA -> Acetyl-CoA + Cis cis hexadec 7 10 dienoyl CoA | cytosol | - | k141_138_34 or k141_63_90 | -
3 hydroxyacyl CoA dehydrogenase  3 oxo  7Z 10Z  hexadec dienyl CoA | 3-hydroxy-(7Z,10Z)-hexadecadienoyl-CoA + NAD+ -> 3-oxo-(7Z,10Z)-hexadecadienoyl-CoA + H+ + NADH | cytosol | - | k141_63_91 | -
Acetyl CoA C acyltransferase  cis cis tetradec 5 8 dienoyl CoA | 3-oxo-(7Z,10Z)-hexadecadienoyl-CoA + CoA -> Acetyl-CoA + Cis cis tetradec 5 8 dienoyl CoA | cytosol | - | k141_138_34 or k141_63_90 | -
3 hydroxyacyl CoA dehydrogenase  3 oxo  5Z 8Z  tetradec dienyl CoA | S 3 hydroxy 5Z 8Z tetradecedienyl CoA + NAD+ -> 3 oxo 5Z 8Z tetradec dienyl CoA + H+ + NADH | cytosol | - | k141_63_91 | -
Acetyl CoA C acyltransferase  cis cis dodedec 3 6 dienoyl CoA | 3 oxo 5Z 8Z tetradec dienyl CoA + CoA -> Acetyl-CoA + Cis cis dodedec 3 6 dienoyl CoA | cytosol | - | k141_138_34 or k141_63_90 | -
Cis trans isomerization  cis trans isomerization  3Z 6Z dodec dienoyl CoA | Cis cis dodedec 3 6 dienoyl CoA -> Trans cis dodedec 2 6 dienoyl CoA | cytosol | - | k141_63_91 | -
3 hydroxyacyl CoA dehydrogenase  3 oxo  6Z  dodedecenyl CoA | S 3 hydroxy 6Z dodedecenyl CoA + NAD+ -> 3 oxo 6Z dodedecenyl CoA + H+ + NADH | cytosol | - | k141_63_91 | -
Acetyl CoA C acyltransferase  4 cis decenoyl CoA | 3 oxo 6Z dodedecenyl CoA + CoA -> Acetyl-CoA + 4 cis decenoyl CoA | cytosol | - | k141_138_34 or k141_63_90 | -
3 hydroxyacyl CoA dehydrogenase  3 oxo  4Z  decenyl CoA | 3 Hydroxy 4Z decenoyl CoA + NAD+ -> 3 oxo 4Z decenoyl CoA + H+ + NADH | cytosol | - | k141_63_91 | -

Subsystem: Fatty Acid Metabolism